One subsystem of AGORA 1.03 Bacteroides sp. 3_1_19, a genome-scale metabolic model of Bacteroides sp. 3_1_19: 3 reactions and 9 genes.

- Acetyl-CoA + ATP + Bicarbonate -> ADP + H+ + Malonyl-CoA + phosphate in the cytosol. Acetyl Coenzyme A Carboxylase (EC 6.4.1.2), encoded by 469592.4.peg.285 or 469592.4.peg.3118 or 469592.4.peg.3914.
- acyl carrier protein + Malonyl-CoA <-> CoA + Malonyl-[acyl-carrier protein] in the cytosol. Malonyl Coenzyme A-Acp Transacylase (EC 2.3.1.-, 2.3.1.0, 2.3.1.39), encoded by 469592.4.peg.1142.
- acyl carrier protein + Acetyl-CoA <-> Acetyl-ACP + CoA in the cytosol. Acetyl Coenzyme A Acp Transacylase (EC 2.3.1.-, 2.3.1.179, 2.3.1.180), encoded by (469592.4.peg.1906 and 469592.4.peg.3994) or (469592.4.peg.2629 and 469592.4.peg.3994) or (469592.4.peg.3994 and 469592.4.peg.510) or (469592.4.peg.3994 and 469592.4.peg.525).

Subsystem: Fatty acid oxidation